One subsystem of AGORA2 Staphylococcus aureus subsp aureus USA300, a genome-scale metabolic model of Staphylococcus aureus subsp aureus USA300, version 2.01: 24 reactions and 11 genes.

1. Hydroxybenzoate octaprenyltransferase, EC 2.5.1.39
   4-hydroxybenzoate + all-trans-Octaprenyl diphosphate -> 3-Octaprenyl-4-hydroxybenzoate + Diphosphate  (cytosol)
   MetaNetX MNXR55621

2. Octaprenyl-hydroxybenzoate decarboxylase, EC 4.1.1.-
   3-Octaprenyl-4-hydroxybenzoate + proton -> 2-Octaprenylphenol + Carbon dioxide  (cytosol)
   MetaNetX MNXR3978

3. 2-Octaprenylphenol hydroxylase (anaerobic)
   2-Octaprenylphenol + 2 ATP + 3 Water + Nicotinamide adenine dinucleotide -> 2-Octaprenyl-6-hydroxyphenol + 2 ADP + 3 proton + Nicotinamide adenine dinucleotide - reduced + 2 hydrogenphosphate  (cytosol)
   MetaNetX MNXR3981

4. 2-octaprenyl-6-hydroxyphenol methylase, EC 2.1.1.222, 2.1.1.64
   2-Octaprenyl-6-hydroxyphenol + S-Adenosyl-L-methionine -> 2-Octaprenyl-6-methoxyphenol + S-Adenosyl-L-homocysteine + proton  (cytosol)
   MetaNetX MNXR3953

5. 2-octaprenyl-6-methoxyphenol hydroxylase (anaerobic), EC 1.14.13.-
   2-Octaprenyl-6-methoxyphenol + 2 ATP + 3 Water + Nicotinamide adenine dinucleotide -> 2-Octaprenyl-6-methoxy-1,4-benzoquinol + 2 ADP + 3 proton + Nicotinamide adenine dinucleotide - reduced + 2 hydrogenphosphate  (cytosol)

6. 2-Octaprenyl-6-methoxy-benzoquinol methylase, EC 2.1.1.201
   2-Octaprenyl-6-methoxy-1,4-benzoquinol + S-Adenosyl-L-methionine -> 2-Octaprenyl-3-methyl-6-methoxy- 1,4-benzoquinol + S-Adenosyl-L-homocysteine + proton  (cytosol)
   MetaNetX MNXR69584

7. 2-Octaprenyl-3-methyl-6-methoxy-1,4-benzoquinol hydroxylase (anaerobic), EC 1.14.13.-
   2-Octaprenyl-3-methyl-6-methoxy- 1,4-benzoquinol + 2 ATP + 3 Water + Nicotinamide adenine dinucleotide -> 2-Octaprenyl-3-methyl-5-hydroxy-6-methoxy-1,4-benzoquinol + 2 ADP + 3 proton + Nicotinamide adenine dinucleotide - reduced + 2 hydrogenphosphate  (cytosol)
   MetaNetX MNXR69587

8. 3-Dimethylubiquinonol 3-methyltransferase, EC 2.1.1.64
   2-Octaprenyl-3-methyl-5-hydroxy-6-methoxy-1,4-benzoquinol + S-Adenosyl-L-methionine -> S-Adenosyl-L-homocysteine + proton + Ubiquinol-8  (cytosol)
   MetaNetX MNXR1632

9. S-adenosylmethione,2-demthylmenaquinone methyltransferase (menaquinone 7)
   S-Adenosyl-L-homocysteine + Menaquinol 7 + Nicotinamide adenine dinucleotide phosphate -> 2-Demethylmenaquinone 7 + S-Adenosyl-L-methionine + Nicotinamide adenine dinucleotide phosphate - reduced  (cytosol)
   MetaNetX MNXR93929

10. 1,4-dihydroxy-2-naphthoate polyprenyltransferase, EC 2.5.1.74
   2-Demethylmenaquinone 7 + Carbon dioxide + Nicotinamide adenine dinucleotide - reduced + Diphosphate -> 1,4-Dihydroxy-2-naphthoate + all-trans-Heptaprenyl diphosphate + Nicotinamide adenine dinucleotide  (cytosol)
   MetaNetX MNXR79883

11. 1,4-dihydroxy-2-naphthoate octaprenyltransferase
   1,4-Dihydroxy-2-naphthoate + all-trans-Octaprenyl diphosphate -> 2-Demethylmenaquinone 8 + Carbon dioxide + proton + Diphosphate  (cytosol)
   Genes: 367830.3.1510.peg

12. S-adenosylmethione:2-demthylmenaquinone methyltransferase (menaquinone 8)
   2-Demethylmenaquinone 8 + S-Adenosyl-L-methionine <-> S-Adenosyl-L-homocysteine + proton + Menaquinone 8  (cytosol)
   Genes: 367830.3.1734.peg or 367830.3.2190.peg
   MetaNetX MNXR68360

13. 1,4-dihydroxy-2-naphthoate octaprenyltransferase, EC 2.5.1.74
   1,4-Dihydroxy-2-naphthoate + proton + all-trans-Octaprenyl diphosphate -> 2-Demethylmenaquinol 8 + Carbon dioxide + Diphosphate  (cytosol)
   MetaNetX MNXR55224

14. S-adenosylmethione:2-demthylmenaquinole methyltransferase (menaquinone 8), EC 2.1.1.163
   2-Demethylmenaquinol 8 + S-Adenosyl-L-methionine -> S-Adenosyl-L-homocysteine + proton + Menaquinol 8  (cytosol)
   MetaNetX MNXR710

15. 2 succinyl 6 hydroxy 2 4 cyclohexadiene 1 carboxylate synthase, EC 4.2.99.20, 2.2.1.9
   2-Oxoglutarate + proton + Isochorismate <-> 2-Succinyl-6-hydroxy-2,4-cyclohexadiene-1-carboxylate + Carbon dioxide + Pyruvate  (cytosol)
   MetaNetX MNXR27537

16. O-succinylbenzoate-CoA synthase, EC 4.2.1.-
   2-Succinyl-6-hydroxy-2,4-cyclohexadiene-1-carboxylate -> Water + o-Succinylbenzoate  (cytosol)
   Genes: NRS_RS09750
   MetaNetX MNXR4945

17. o-succinylbenzoate-CoA ligase, EC 6.2.1.26
   ATP + Coenzyme A + o-Succinylbenzoate -> AMP + Diphosphate + O-Succinylbenzoyl-CoA  (cytosol)
   Genes: 367830.3.1381.peg
   MetaNetX MNXR4944

18. 1,4-dihydroxy-2-naphthoyl-CoA synthase
   proton + O-Succinylbenzoyl-CoA -> 1,4-Dihydroxy-2-naphthoyl-CoA + Water  (cytosol)
   Genes: NRS_RS05315

19. 1,4-dihydroxy-2-naphthoyl-CoA hydrolase
   1,4-Dihydroxy-2-naphthoyl-CoA + Water -> Coenzyme A + 1,4-Dihydroxy-2-naphthoate + proton  (cytosol)
   Genes: 367830.3.790.peg

20. naphthoate synthase, EC 4.1.3.36
   O-Succinylbenzoyl-CoA -> Coenzyme A + 1,4-Dihydroxy-2-naphthoate  (cytosol)
   Genes: 367830.3.1513.peg
   MetaNetX MNXR3857

21. 4-hydroxybenzoate:pyruvate ligase, reversible
   4-hydroxybenzoate + Pyruvate <-> chorismate  (cytosol)

22. isochorismate synthase, EC 5.4.99.6
   chorismate <-> Isochorismate  (cytosol)
   Genes: 367830.3.1689.peg
   MetaNetX MNXR3070

23. 2-succinyl-5-enolpyruvyl-6-hydroxy-3-cyclohexene-1-carboxylic-acid synthase, EC 2.2.1.9
   2-Oxoglutarate + proton + Isochorismate -> 2-Succinyl-5-enolpyruvyl-6-hydroxy-3-cyclohexene-1-carboxylate + Carbon dioxide  (cytosol)
   Genes: 367830.3.1511.peg
   MetaNetX MNXR57284

24. 2-succinyl-6-hydroxy-2,4-cyclohexadiene-1-carboxylate synthase, EC 4.2.99.20
   2-Succinyl-5-enolpyruvyl-6-hydroxy-3-cyclohexene-1-carboxylate -> 2-Succinyl-6-hydroxy-2,4-cyclohexadiene-1-carboxylate + Pyruvate  (cytosol)
   Genes: 367830.3.1512.peg
   MetaNetX MNXR57288

Subsystem: Ubiquinone and other terpenoid-quinone biosynthesis